Arginine and proline metabolism in Saccharomyces cerevisiae S288C
Subsystem of Results_151012_glucose_0.25_iMM904_NADcorrected_1127_FTHFLm_g_m_n_c (tlawrence3/Tasmanian-Devil), a genome-scale metabolic model of Saccharomyces cerevisiae S288C. It holds 15 reactions and 12 genes.
The model file names no subsystems; reactions are grouped by the subsystem or pathway that their identifiers have in BiGG, VMH, KEGG or MetaCyc, so a group may be only a fragment of its pathway.

- S Adenosyl L methionine => S_Adenosylmethioninamine + CO2 in the cytosol. Adenosylmethionine decarboxylase (EC 4.1.1.50), encoded by SPE2.
- S_Adenosylmethioninamine + Putrescine => 5_Methylthioadenosine + Spermidine in the cytosol. Spermidine synthase (EC 2.5.1.16), encoded by SPE3.
- 5_Methylthioadenosine => 5 Methylthio 5 deoxy D ribose 1 phosphate + Adenine in the cytosol. 5  methylthioadenosine phosphorylase (EC 2.4.2.28), encoded by MEU1.
- 5 Methylthio 5 deoxy D ribose 1 phosphate <=> 5 Methylthio 5 deoxy D ribulose 1 phosphate in the cytosol. 5-methylthioribose-1-phosphate isomerase (EC 5.3.1.23), no gene assigned.
- 5 Methylthio 5 deoxy D ribulose 1 phosphate => 2 3 diketo 5 methylthio 1 phosphopentane in the cytosol. 5-Methylthio-5-deoxy-D-ribulose 1-phosphate dehydratase (EC 4.2.1.109), no gene assigned.
- 2 3 diketo 5 methylthio 1 phosphopentane => 2 keto 4 methylthiobutyrate + Formate in the cytosol. 2 3 diketo 5 methylthio 1 phosphopentane degradation reaction, encoded by ADI1 and UTR4.
- 2 keto 4 methylthiobutyrate + L_Glutamate => 2_Oxoglutarate + L_Methionine in the cytosol. 2-keto-4-methylthiobutyrate transamination (EC 2.6.1.5, 2.6.1.57), no gene assigned.
- Acetyl_CoA + Spermidine => N1_Acetylspermidine + Coenzyme_A in the cytosol. Spermidine acetyltransferase (EC 2.3.1.57), no gene assigned.
- N_Acetylputrescine => N4_Acetylaminobutanal in the cytosol. N acetylputrescine oxygen oxireductase  deaminating (EC 1.4.3.4), no gene assigned.
- N4_Acetylaminobutanal => 4_Acetamidobutanoate in the cytosol. N4 AcetylaminobutanalNAD oxidoreductase (EC 1.2.1.3), no gene assigned.
- N omega L Arginino succinate <=> L_Arginine + Fumarate in the cytosol. Argininosuccinate lyase (EC 4.3.2.1), encoded by ARG4.
- L_Glutamine + Bicarbonate => Carbamoyl_phosphate + L_Glutamate in the cytosol. Carbamoyl-phosphate synthase (glutamine-hydrolysing) (EC 6.3.5.5), encoded by (CPA2 and CPA1) or URA2.
- L_Glutamate => L Glutamate 5 phosphate in the cytosol. Glutamate 5-kinase (EC 2.7.2.11), encoded by PRO1.
- L Glutamate 5 phosphate => L Glutamate 5 semialdehyde in the cytosol. Glutamate-5-semialdehyde dehydrogenase (EC 1.2.1.41), encoded by PRO2.
- 1 Pyrroline 5 carboxylate => L_Proline in the cytosol. Pyrroline-5-carboxylate reductase (EC 1.5.1.2), encoded by PRO3.